One subsystem of Lactobacillus rhamnosus strain IBL027 (Tjmoutinho/Lactobacillus), a genome-scale metabolic model of Lacticaseibacillus rhamnosus: 10 reactions and 6 genes.
The model file names no subsystems; reactions are grouped by the subsystem or pathway that their identifiers have in BiGG, VMH, KEGG or MetaCyc, so a group may be only a fragment of its pathway.

- CoA + apo-ACP <-> Adenosine 3-5-bisphosphate + ACP in the cytosol. CoA:apo-[acyl-carrier-protein] pantetheinephosphotransferase (EC 2.7.8.-, 2.7.8.7), encoded by 47715_._314_._peg_._2163.
- ATP + PAN <-> ADP + H+ + 4-phosphopantothenate in the cytosol. ATP:pantothenate 4'-phosphotransferase (EC 2.7.1.33), encoded by 47715_._314_._peg_._436 or 47715_._314_._peg_._436.
- CTP + L-Cysteine + 4-phosphopantothenate -> PPi + CMP + 2 H+ + (R)-4'-Phosphopantothenoyl-L-cysteine in the cytosol. (R)-4'-Phosphopantothenate:L-cysteine ligase (EC 6.3.2.5), encoded by 47715_._314_._peg_._1238.
- ATP + N-Pantothenoylcysteine <-> ADP + H+ + (R)-4'-Phosphopantothenoyl-L-cysteine in the cytosol. ATP:pantothenate 4'-phosphotransferase (EC 2.7.1.33), encoded by 47715_._314_._peg_._436.
- H+ + (R)-4'-Phosphopantothenoyl-L-cysteine -> CO2 + Phosphopantetheine in the cytosol. N-[(R)-4'-Phosphopantothenoyl]-L-cysteine carboxy-lyase (EC 4.1.1.36), encoded by 47715_._314_._peg_._1238 and 47715_._314_._peg_._1238.
- ATP + Phosphopantetheine <-> PPi + Dephospho-CoA in the cytosol. ATP:pantetheine-4'-phosphate adenylyltransferase (EC 2.7.7.3), encoded by 47715_._314_._peg_._193.
- ATP + Dephospho-CoA -> ADP + CoA + H+ in the cytosol. ATP:dephospho-CoA 3'-phosphotransferase (EC 2.7.1.24), encoded by 47715_._314_._peg_._1323.
- ATP + Pantetheine <-> ADP + H+ + Phosphopantetheine in the cytosol. ATP:pantothenate 4'-phosphotransferase (EC 2.7.1.33, 2.7.1.34), encoded by 47715_._314_._peg_._436.
- ATP + L-Cysteine + 4-phosphopantothenate -> PPi + AMP + 2 H+ + (R)-4'-Phosphopantothenoyl-L-cysteine in the cytosol. (R)-4'-Phosphopantothenate:L-cysteine ligase (EC 6.3.2.5, 6.3.2.51), encoded by 47715_._314_._peg_._1238.
- H2O + 3-Methyl-2-oxobutanoate + 5-10-Methylenetetrahydrofolate <-> Tetrahydrofolate + 2-Dehydropantoate in the cytosol. 5,10-Methylenetetrahydrofolate:3-methyl-2-oxobutanoate hydroxymethyltransferase (EC 2.1.2.11), encoded by 47715_._314_._peg_._1375.

Genes: 47715_._314_._peg_._1238, 47715_._314_._peg_._1323, 47715_._314_._peg_._193, 47715_._314_._peg_._2163, 47715_._314_._peg_._436, 47715_._314_._peg_._1375

Subsystem: Pantothenate and CoA biosynthesis